AGORA 1.03 Lactobacillus paracasei subsp. paracasei 8700:2: Propanoate metabolism
Organism: Lactobacillus paracasei subsp. paracasei 8700:2
3 reactions and 4 genes.

1. 2-Oxobutanoate formate lyase (OBTFL), EC 2.3.1, 2.3.1.54
   2-Oxobutanoate + CoA -> Formate + Propanoyl-CoA  (cytosol)
   Genes: 537973.8.peg.97

2. Phosphate acetyltransferase (PTA2), EC 2.3.1.222, 2.3.1.8
   phosphate + Propanoyl-CoA -> CoA + Propanoyl phosphate  (cytosol)
   Genes: 537973.8.peg.897

3. Propionate kinase (PPAKr), EC 2.7.2.15
   ADP + Propanoyl phosphate <-> ATP + propionate  (cytosol)
   Genes: 537973.8.peg.1312 or 537973.8.peg.2174